Cardiolipin Biosynthesis CL(i-15:0/21:0/a-21:0/24:0) (SMP0339632)

Organism: Mus musculus
Category: Metabolite Pathway / Metabolic

Summary
Cardiolipin (CL) is an important component of the inner mitochondrial membrane where it constitutes about 20% of the total lipid composition. It is essential for the optimal function of numerous enzymes that are involved in mitochondrial energy metabolism (Wikipedia). Cardiolipin biosynthesis occurs mainly in the mitochondria, but there also exists an alternative synthesis route for CDP-diacylglycerol that takes place in the endoplasmic reticulum. This second route may supplement this pathway. All membrane-localized enzymes are coloured dark green in the image. First, dihydroxyacetone phosphate (or glycerone phosphate) from glycolysis is used by the cytosolic enzyme glycerol-3-phosphate dehydrogenase [NAD(+)] to synthesize sn-glycerol 3-phosphate. Second, the mitochondrial outer membrane enzyme glycerol-3-phosphate acyltransferase esterifies an acyl-group to the sn-1 position of sn-glycerol 3-phosphate to form 1-acyl-sn-glycerol 3-phosphate (lysophosphatidic acid or LPA). Third, the enzyme 1-acyl-sn-glycerol-3-phosphate acyltransferase converts LPA into phosphatidic acid (PA or 1,2-diacyl-sn-glycerol 3-phosphate) by esterifying an acyl-group to the sn-2 position of the glycerol backbone. PA is then transferred to the inner mitochondrial membrane to continue cardiolipin synthesis. Fourth, magnesium-dependent phosphatidate cytidylyltransferase catalyzes the conversion of PA into CDP-diacylglycerol. Fifth, CDP-diacylglycerol--glycerol-3-phosphate 3-phosphatidyltransferase synthesizes phosphatidylglycerophosphate (PGP). Sixth, phosphatidylglycerophosphatase and protein-tyrosine phosphatase dephosphorylates PGP to form phosphatidylglycerol (PG). Last, cardiolipin synthase catalyzes the synthesis of cardiolipin by transferring a phosphatidyl group from a second CDP-diacylglycerol to PG. It requires a divalent metal cation cofactor.

References
PMID 3027100, PMID 3755721, PMID 3015943, PMID 1721057, PMID 16682971, PMID 16141072